One subsystem of 1496.6005.PATRIC.KEGGprot.bhi (csbl/cdifficile_diet_interactions), a genome-scale metabolic model of an organism or community that the file does not name: 5 reactions and 5 genes.
The model file names no subsystems; reactions are grouped by the subsystem or pathway that their identifiers have in BiGG, VMH, KEGG or MetaCyc, so a group may be only a fragment of its pathway.
Gene identifiers with a prefix, such as cdf:CD630_15340, appear to be sequence matches in KEGG and can belong to other species.

reaction | equation | compartment | EC | gene rule | PMID
(5-Glutamyl)-peptide:amino-acid 5-glutamyltransferase | L-3-Cyanoalanine + L-Glutamate ⇌ gamma-Glutamyl-beta-cyanoalanine + H2O | cytosol | 2.3.2.2 | cdf:CD630_15340 | -
(R)-Prunasin beta-D-glucohydrolase | H2O + (R)-Prunasin ⇌ Mandelonitrile + ALPHA-D-GLUCOSE | cytosol | 3.2.1.118 | noa:BKM31_32915 or now:GBF35_11770 | -
amygdalin beta-glucosidase | (R)-Prunasin + ALPHA-D-GLUCOSE ⇌ (R)-Amygdalin + H2O | cytosol | 3.2.1.117 | noa:BKM31_32915 or now:GBF35_11770 | -
alpha-Aminopropiononitrile aminohydrolase | alpha-Aminopropiononitrile + 2 H2O + H+ ⇌ NH3 + D-Alanine | cytosol | 3.5.5.1 | cdf:CD630_28420 or lrs:PX52LOC_04805 | -
gamma-Amino-gamma-cyanobutanoate aminohydrolase | 4-Amino-4-cyanobutanoic acid + 2 H2O ⇌ NH3 + D-Glutamate | cytosol | 3.5.5.1 | cdf:CD630_28420 or lrs:PX52LOC_04805 | -

Genes: cdf:CD630_15340, noa:BKM31_32915, now:GBF35_11770, cdf:CD630_28420, lrs:PX52LOC_04805

Subsystem: Cyanoamino acid metabolism